AGORA2 Clostridium sp M62 1: Purine synthesis
Organism: Clostridium sp M62 1
11 reactions and 10 genes.

1. adenylsuccinate lyase (ADSL1r), EC 4.3.2.2
   N6-(1,2-Dicarboxyethyl)-AMP ⇌ AMP + Fumarate  (cytosol)
   Genes: 411486.3.peg.2879
   Rhea 16856; KEGG R01083; MetaNetX MNXR95493

2. adenylosuccinate lyase (ADSL2r), EC 4.3.2.2
   (S)-2-[5-Amino-1-(5-phospho-D-ribosyl)imidazole-4-carboxamido]succinate ⇌ 5-Amino-1-(5-Phospho-D-ribosyl)imidazole-4-carboxamide + Fumarate  (cytosol)
   Genes: 411486.3.peg.2879
   MetaNetX MNXR95494

3. Phosphoribosylaminoimidazolecarboxamide Formyltransferase (AICART), EC 2.1.2.3
   10-Formyltetrahydrofolate + 5-Amino-1-(5-Phospho-D-ribosyl)imidazole-4-carboxamide ⇌ 5-Formamido-1-(5-phospho-D-ribosyl)imidazole-4-carboxamide + 5,6,7,8-Tetrahydrofolate  (cytosol)
   Genes: 411486.3.206_12.peg
   Rhea 22195; KEGG R04560; MetaNetX MNXR95639

4. IMP Cyclohydrolase (IMPC), EC 2.1.2.3, 3.5.4.10
   H2O + IMP ⇌ 5-Formamido-1-(5-phospho-D-ribosyl)imidazole-4-carboxamide  (cytosol)
   Genes: 411486.3.206_12.peg or 411486.3.207.peg
   Rhea 18448; KEGG R01127; MetaNetX MNXR100783

5. Glutamine Phosphoribosyldiphosphate Amidotransferase (GLUPRT), EC 2.4.2.14
   L-glutamine + H2O + 5-Phospho-alpha-D-ribose 1-diphosphate → L-glutamate + Diphosphate + 5-Phospho-beta-D-ribosylamine  (cytosol)
   Genes: 411486.3.1276.peg
   Rhea 14908; KEGG R01072; MetaNetX MNXR100287

6. phosphoribosylglycinamide synthetase (PRAGS), EC 6.3.4.13
   ATP + Glycine + 5-Phospho-beta-D-ribosylamine → ADP + N1-(5-Phospho-D-ribosyl)glycinamide + H+ + phosphate  (cytosol)
   Genes: 411486.3.2477.peg
   MetaNetX MNXR69784

7. phosphoribosylglycinamide formyltransferase, irreversible (GARFTi), EC 2.1.2.2
   10-Formyltetrahydrofolate + N1-(5-Phospho-D-ribosyl)glycinamide → N2-Formyl-N1-(5-phospho-D-ribosyl)glycinamide + H+ + 5,6,7,8-Tetrahydrofolate  (cytosol)
   Genes: 411486.3.2478_3.peg
   MetaNetX MNXR2551

8. Phosphoribosylformylglycinamidine Synthase (PRFGS), EC 6.3.5.3
   ATP + N2-Formyl-N1-(5-phospho-D-ribosyl)glycinamide + L-glutamine + H2O → ADP + 2-(Formamido)-N1-(5-phospho-D-ribosyl)acetamidine + L-glutamate + H+ + phosphate  (cytosol)
   Genes: 411486.3.2075_5_6.peg or 411486.3.2075_5_6.peg
   MetaNetX MNXR103165

9. phosphoribosylaminoimidazole synthase (PRAIS), EC 6.3.3.1
   ATP + 2-(Formamido)-N1-(5-phospho-D-ribosyl)acetamidine → ADP + 5-amino-1-(5-phospho-D-ribosyl)imidazole + 2 H+ + phosphate  (cytosol)
   Genes: 411486.3.2479_8.peg
   MetaNetX MNXR103157

10. Phosphoribosylaminoimidazole carboxylase (AIRC4), EC 4.1.1.21
   5-amino-1-(5-phospho-D-ribosyl)imidazole + ATP + Bicarbonate → 5-amino-1-(5-phospho-D-ribosyl)imidazole-4-carboxylate + ADP + H+ + phosphate  (cytosol)
   Genes: 411486.3.2480_9.peg
   MetaNetX MNXR79878

11. phosphoribosylaminoimidazolesuccinocarboxamide synthase (PRASCSi), EC 6.3.2.6
   5-amino-1-(5-phospho-D-ribosyl)imidazole-4-carboxylate + L-aspartate + ATP → (S)-2-[5-Amino-1-(5-phospho-D-ribosyl)imidazole-4-carboxamido]succinate + ADP + H+ + phosphate  (cytosol)
   Genes: 411486.3.946_10.peg
   MetaNetX MNXR103158